A KEGG organism pathway
Organism: Alcanivorax sp. NBRC 101098 (Prokaryotes > Bacteria > other Gammaproteobacteria > Alcanivorax)
Derived from the reference map by orthology, which does not show that the pathway is active here.

Reactions
- 5-Fluoromuconolactone => 2-Maleylacetate. 5-Fluoromuconolactone + H2O <=> 2-Maleylacetate + Hydrofluoric acid (R08120, EC 3.1.1.45). Catalysed by carboxymethylenebutenolidase: AS19_16730.
- 4-Fluoromuconolactone => 2-Maleylacetate. 4-Fluoromuconolactone + H2O <=> 2-Maleylacetate + Hydrofluoric acid (R08121, EC 3.1.1.45). Catalysed by carboxymethylenebutenolidase: AS19_16730.

Name of this pathway: Fluorobenzoate degradation - Alcanivorax sp. NBRC 101098
KEGG pathway aln00364
Class: Metabolism > Xenobiotics biodegradation and metabolism
